Alanine and Aspartate Metabolism in an organism or community that the file does not name
Subsystem of lane122s000534_megahit (franciscozorrilla/soil_auxo), a genome-scale metabolic model of an organism or community that the file does not name. It holds 4 reactions and 3 genes.
The model file names no subsystems; reactions are grouped by the subsystem or pathway that their identifiers have in BiGG, VMH, KEGG or MetaCyc, so a group may be only a fragment of its pathway.

- 2-Oxoglutarate + L-Alanine ⇌ L-Glutamate + Pyruvate in the cytosol. L-alanine transaminase (EC 2.6.1.2), encoded by k141_13_flag_1_multi_266_9733_len_119859_105. Rhea 19453, 19454; KEGG R00258; MetaNetX MNXR95698.
- 2-Oxoglutarate + L-Aspartate ⇌ L-Glutamate + Oxaloacetate in the cytosol. Aspartate transaminase (EC 2.6.1.1), encoded by k141_12_flag_0_multi_314_9523_len_79123_36. Rhea 21824, 21825; KEGG R00355; MetaNetX MNXR96079.
- L-Aspartate + H2O + O2 → Hydrogen peroxide + Ammonium + Oxaloacetate in the cytosol. L-aspartate oxidase (EC 1.4.3.16, 1.4.3.2), encoded by k141_13_flag_1_multi_266_9733_len_119859_83. Rhea 19025, 19026; KEGG R00357; MetaNetX MNXR96088.
- L-Alanine ⇌ D-Alanine in the cytosol. Alanine racemase (EC 5.1.1.1), no gene assigned. Rhea 20249, 20250; KEGG R00401; MetaNetX MNXR95693.

Genes: k141_13_flag_1_multi_266_9733_len_119859_105, k141_13_flag_1_multi_266_9733_len_119859_83, k141_12_flag_0_multi_314_9523_len_79123_36